# Cardiolipin Biosynthesis CL(i-12:0/13:0/i-15:0/23:0) (SMP0228197)

Organism: Homo sapiens
Category: Metabolite Pathway / Metabolic

## Summary
Cardiolipin (CL) is an important component of the inner mitochondrial membrane where it constitutes about 20% of the total lipid composition. It is essential for the optimal function of numerous enzymes that are involved in mitochondrial energy metabolism (Wikipedia). Cardiolipin biosynthesis occurs mainly in the mitochondria, but there also exists an alternative synthesis route for CDP-diacylglycerol that takes place in the endoplasmic reticulum. This second route may supplement this pathway. All membrane-localized enzymes are coloured dark green in the image. First, dihydroxyacetone phosphate (or glycerone phosphate) from glycolysis is used by the cytosolic enzyme glycerol-3-phosphate dehydrogenase [NAD(+)] to synthesize sn-glycerol 3-phosphate. Second, the mitochondrial outer membrane enzyme glycerol-3-phosphate acyltransferase esterifies an acyl-group to the sn-1 position of sn-glycerol 3-phosphate to form 1-acyl-sn-glycerol 3-phosphate (lysophosphatidic acid or LPA). Third, the enzyme 1-acyl-sn-glycerol-3-phosphate acyltransferase converts LPA into phosphatidic acid (PA or 1,2-diacyl-sn-glycerol 3-phosphate) by esterifying an acyl-group to the sn-2 position of the glycerol backbone. PA is then transferred to the inner mitochondrial membrane to continue cardiolipin synthesis. Fourth, magnesium-dependent phosphatidate cytidylyltransferase catalyzes the conversion of PA into CDP-diacylglycerol. Fifth, CDP-diacylglycerol--glycerol-3-phosphate 3-phosphatidyltransferase synthesizes phosphatidylglycerophosphate (PGP). Sixth, phosphatidylglycerophosphatase and protein-tyrosine phosphatase dephosphorylates PGP to form phosphatidylglycerol (PG). Last, cardiolipin synthase catalyzes the synthesis of cardiolipin by transferring a phosphatidyl group from a second CDP-diacylglycerol to PG. It requires a divalent metal cation cofactor.

## Proteins
Glycerol-3-phosphate dehydrogenase [NAD(+)], cytoplasmic (GPD1, P21695); 1-Acyl-sn-glycerol-3-phosphate acyltransferase epsilon (AGPAT5, Q9NUQ2); Phosphatidate cytidylyltransferase 2 (CDS2, O95674); CDP-diacylglycerol--glycerol-3-phosphate 3-phosphatidyltransferase, mitochondrial (PGS1, Q32NB8); Phosphatidylglycerophosphatase and protein-tyrosine phosphatase 1 (PTPMT1, Q8WUK0); Cardiolipin synthase (CRLS1, Q9UJA2); Glycerol-3-phosphate acyltransferase

## Genes in the diagram
GPAM

## Metabolites
Coenzyme A; Cytidine monophosphate; Cytidine triphosphate; Dihydroxyacetone phosphate; Glycerol 3-phosphate; Hydrogen Ion; Isododecanoyl-CoA; LysoPA(i-12:0/0:0); NAD; NADH; PG(16:0/16:0); Phosphate; Pyrophosphate; Tridecanoyl-CoA; Water

## Reactions among these elements
1. Dihydroxyacetone phosphate + NADH => Glycerol 3-phosphate + NAD; catalysed by Glycerol-3-phosphate dehydrogenase [NAD(+)], cytoplasmic (GPD1)
2. Isododecanoyl-CoA + Glycerol 3-phosphate => Coenzyme A + LysoPA(i-12:0/0:0); catalysed by Glycerol-3-phosphate acyltransferase (GPAM)

## References
PMID 16678169, PMID 21173190, PMID 22409430, PMID 18238778, PMID 16460752, PMID 24549054, PMID 7772607, PMID 14702039, PMID 17974005